D-Glutamine and D-glutamate metabolism in Blautia pseudococcoides
Subsystem of 1796616.0 (lanl/friendlyNets), a genome-scale metabolic model of Blautia pseudococcoides. It holds 3 reactions and 3 genes.
The model file names no subsystems; reactions are grouped by the subsystem or pathway that their identifiers have in BiGG, VMH, KEGG or MetaCyc, so a group may be only a fragment of its pathway.

1. UDP-N-acetylmuramate:L-alanine ligase (ADP-forming) (rxn02286_c0), EC 6.3.2.8
   UDP-MurNAc + ATP + L-Alanine => UDP-N-acetylmuramoyl-L-alanine + ADP + Phosphate + H+  (cytosol)
   Genes: QQQ94874.1

2. UDP-N-acetylmuramoyl-L-alanine:D-glutamate ligase(ADP-forming) (rxn02008_c0), EC 6.3.2.9
   D-Glutamate + ATP + UDP-N-acetylmuramoyl-L-alanine => ADP + Phosphate + H+ + UDP-N-acetylmuramoyl-L-alanyl-D-glutamate  (cytosol)
   Genes: QQQ92313.1

3. glutamate racemase (rxn00193_c0), EC 5.1.1.3
   L-Glutamate <=> D-Glutamate  (cytosol)
   Genes: QQQ94899.1

Genes: QQQ94874.1, QQQ92313.1, QQQ94899.1